Pathway: Carbon fixation pathways in prokaryotes - Clostridium botulinum H04402 065
KEGG pathway cbj00720
Organism: Clostridium botulinum H04402 065 (Prokaryotes > Bacteria > Clostridia > Clostridium)
Genes are placed on KEGG's reference pathway by orthology. The organism may not use every step.
Class: Metabolism > Energy metabolism

Carbon fixation is an important pathway for autotrophs living in various environments. Plants and cyanobacteria fix CO2 as organic compounds using solar energy mainly by the reductive pentose phosphate cycle (also called Calvin cycle, Calvin-Benson cycle, or Calvin-Benson-Bassham cycle). There are, at least, five additional carbon fixation pathways known to exist in autotrophic bacteria and archaea, which differ in reducing compounds, energy source, and oxygen sensitivity of enzymes. (i) The reductive citric acid cycle (Arnon-Buchanan cycle) is found in microaerophiles and anaerobes, such as green sulfur bacteria. In one complete turn of this cycle, four molecules of CO2 are fixed by the enzymes that are sensitive to oxygen, resulting in the production of one molecule of oxaloacetate, which is itself an intermediate of the cycle. (ii) The reductive acetyl-CoA pathway (Wood-Ljungdahl pathway) is found in strictly anaerobic bacteria and archaea (Proteobacteria, Planctomycetes, Spirochaetes, and Euryarchaeota), some of which are methane-forming. A bifunctional enzyme, carbon monoxide dehydrogenase/acetyl-CoA synthase, catalyzes the reactions from CO2 to CO and from CO2 to a methyl group, and then to generate acetyl-CoA. (iii) The 3-hydroxypropionate bicycle is found in some green non-sulphur bacteria of the family Chloroflexaceae. In one complete turn of this bicycle, three molecules of bicarbonate are converted into one molecule of pyruvate. In addition, this bicycle provides the secondary benefit of useful intermediates for biosynthesis: acetyl-CoA, glyoxylate, and succinyl-CoA. (iv) The hydroxypropionate-hydroxybutyrate cycle is found in aerobic Crenarchaeota, Acidianus, Metallosphaera, and Sulfolobales. Some of the intermediates and the carboxylation reactions are the same as in the 3-hydroxypropionate bicycle. One complete turn of this cycle generates two molecules of acetyl-CoA, one of which is reutilized in the the cycle and the other is removed for cell material biosynthesis. (v) The dicarboxylate-hydroxybutyrate cycle was named after its intermediates: succinate (a kind of dicarboxylate) and hydroxybutyrate. This cycle has been found only in Ignicoccus hospitals, a strictly anaerobic hyperthermophilic archaea. Recent genome study suggests that this cycle may exist in Desulfurococcales (to which Ignicoccus belongs) and Thermoproteales (a taxon close to the origin of archaea). The first half of the cycle, from acetyl-CoA to succinate-CoA, corresponds to the reductive citric acid cycle and the latter half of the cycle, from succinate-CoA to two molecules of acetyl-CoA, corresponds to the hydroxypropionate-hydroxybutyrate cycle.

## Phosphate acetyltransferase-acetate kinase pathway, acetyl-CoA => acetate (module M00579, complete in this genome)
Step 1: Acetyl-CoA <=> Acetyl phosphate. Acetyl-CoA + Orthophosphate <=> CoA + Acetyl phosphate (R00230, EC 2.3.1.8). Catalysed by phosphate acetyltransferase: H04402_02487.
Step 2: Acetyl phosphate <=> Acetate. ATP + Acetate <=> ADP + Acetyl phosphate (R00315, EC 2.7.2.1). Catalysed by acetate kinase: H04402_02486.

## Reductive citrate cycle (Arnon-Buchanan cycle) (module M00173, partly present)
Step 1: Acetyl-CoA => Pyruvate. 2 Reduced ferredoxin + Acetyl-CoA + CO2 + 2 H+ <=> 2 Oxidized ferredoxin + Pyruvate + CoA (R01196, EC 1.2.7.1, 1.2.7.11). Catalysed by 2-oxoglutarate/2-oxoacid ferredoxin oxidoreductase subunit alpha: H04402_03524; 2-oxoglutarate/2-oxoacid ferredoxin oxidoreductase subunit beta: H04402_03523; pyruvate-ferredoxin/flavodoxin oxidoreductase: H04402_01263, H04402_02840. Alternatively: Pyruvate + CoA + Oxidized flavodoxin <=> Acetyl-CoA + CO2 + Reduced flavodoxin (R10866, EC 1.2.8.1). Catalysed by pyruvate-ferredoxin/flavodoxin oxidoreductase: H04402_01263, H04402_02840.
Step 2: Pyruvate => Phosphoenolpyruvate. ATP + Pyruvate + Orthophosphate <=> AMP + Phosphoenolpyruvate + Diphosphate (R00206, EC 2.7.9.1). Catalysed by pyruvate, orthophosphate dikinase: H04402_03029.
Step 3: Phosphoenolpyruvate => Oxaloacetate. Reaction R00345. No gene is listed for this step.
- Alternative to steps 2-3: Pyruvate => Oxaloacetate. ATP + Pyruvate + HCO3- <=> ADP + Orthophosphate + Oxaloacetate (R00344, EC 6.4.1.1). Catalysed by pyruvate carboxylase: H04402_03395.
Step 4: Oxaloacetate => (S)-Malate. Reaction R00342. No gene is listed for this step.
Step 5: (S)-Malate <=> Fumarate. (S)-Malate <=> Fumarate + H2O (R01082, EC 4.2.1.2). Catalysed by fumarate hydratase subunit alpha: H04402_03543; fumarate hydratase subunit beta: H04402_03542.
Step 6: Fumarate <=> Succinate. Reaction R02164 or R00402. No gene is listed for this step.
Step 7: Succinate => Succinyl-CoA. Reaction R00405. No gene is listed for this step.
Step 8: Succinyl-CoA => 2-Oxoglutarate. 2 Reduced ferredoxin + Succinyl-CoA + CO2 + 2 H+ <=> 2 Oxidized ferredoxin + 2-Oxoglutarate + CoA (R01197, EC 1.2.7.11, 1.2.7.3). Catalysed by 2-oxoglutarate/2-oxoacid ferredoxin oxidoreductase subunit alpha: H04402_03524; 2-oxoglutarate/2-oxoacid ferredoxin oxidoreductase subunit beta: H04402_03523; 2-oxoglutarate ferredoxin oxidoreductase subunit delta: H04402_03525; 2-oxoglutarate ferredoxin oxidoreductase subunit gamma: H04402_03522.
Step 9: 2-Oxoglutarate => Isocitrate. Reaction R00267. No gene is listed for this step.
Step 10: Isocitrate => cis-Aconitate. Isocitrate <=> cis-Aconitate + H2O (R01900, EC 4.2.1.3). Catalysed by aconitate hydratase A / 2-methylisocitrate dehydratase: H04402_00435.
Step 11: cis-Aconitate => Citrate. Citrate <=> cis-Aconitate + H2O (R01325, EC 4.2.1.3). Catalysed by aconitate hydratase A / 2-methylisocitrate dehydratase: H04402_00435.
Step 12: Citrate => (3S)-Citryl-CoA. Reaction R01322. No gene is listed for this step.
Step 13: (3S)-Citryl-CoA => Oxaloacetate + Acetyl-CoA. Reaction R00354. No gene is listed for this step.

## Reductive acetyl-CoA pathway (Wood-Ljungdahl pathway) (module M00377, partly present)
Step 1: CO2 => CO. CO + H2O + 2 Oxidized ferredoxin <=> CO2 + 2 Reduced ferredoxin + 2 H+ (R07157, EC 1.2.7.4). Catalysed by anaerobic carbon-monoxide dehydrogenase iron sulfur subunit: H04402_01402; anaerobic carbon-monoxide dehydrogenase catalytic subunit: H04402_01401, H04402_02230.
Step 2: From the substrate of step 1: CO2 => Formate. Reaction R00134 or R12754. No gene is listed for this step.
Step 3: Formate + Tetrahydrofolate => 10-Formyltetrahydrofolate. Tetrahydrofolate + Formate + ATP <=> ADP + Orthophosphate + 10-Formyltetrahydrofolate (R00943, EC 6.3.4.3). Catalysed by formate--tetrahydrofolate ligase: H04402_03626.
Step 4: 10-Formyltetrahydrofolate => 5,10-Methenyltetrahydrofolate. 5,10-Methenyltetrahydrofolate + H2O <=> 10-Formyltetrahydrofolate + H+ (R01655, EC 3.5.4.9). Catalysed by methylenetetrahydrofolate dehydrogenase (NADP+) / methenyltetrahydrofolate cyclohydrolase: H04402_01241; methenyltetrahydrofolate cyclohydrolase: H04402_01240.
Step 5: 5,10-Methenyltetrahydrofolate => 5,10-Methylenetetrahydrofolate. 5,10-Methylenetetrahydrofolate + NADP+ <=> 5,10-Methenyltetrahydrofolate + NADPH (R01220, EC 1.5.1.5). Catalysed by methylenetetrahydrofolate dehydrogenase (NADP+) / methenyltetrahydrofolate cyclohydrolase: H04402_01241.
Step 6: 5,10-Methylenetetrahydrofolate => 5-Methyltetrahydrofolate. 5-Methyltetrahydrofolate + NAD+ <=> 5,10-Methylenetetrahydrofolate + NADH + H+ (R07168, EC 1.5.1.54). Catalysed by methylenetetrahydrofolate reductase (NADH): H04402_01690.
Step 7: CO + 5-Methyltetrahydrofolate => Tetrahydrofolate + Acetyl-CoA. Reaction R02289 then R08433 or R10243. No gene is listed for this step.

## Further reactions
- Acetyl-CoA => Malonyl-CoA. ATP + Acetyl-CoA + HCO3- <=> ADP + Orthophosphate + Malonyl-CoA (R00742, EC 6.4.1.2). Catalysed by acetyl-CoA carboxylase, biotin carboxylase subunit: H04402_03695; acetyl-CoA carboxylase carboxyl transferase subunit alpha: H04402_03693; acetyl-CoA carboxylase carboxyl transferase subunit beta: H04402_03694; acetyl-CoA carboxylase biotin carboxyl carrier protein: H04402_03697.
- Acetoacetyl-CoA => Acetyl-CoA. 2 Acetyl-CoA <=> CoA + Acetoacetyl-CoA (R00238, EC 2.3.1.9). Catalysed by acetyl-CoA C-acetyltransferase: H04402_03288.

## Modules complete in this genome
- Phosphate acetyltransferase-acetate kinase pathway, acetyl-CoA => acetate (M00579)
